guanine and guanosine salvage II in an organism or community that the file does not name
Subsystem of LPlantarum (Anna-cell/mimeco), a genome-scale metabolic model of an organism or community that the file does not name. It holds 19 reactions and 4 genes.

reaction | equation | compartment | EC | gene rule | PMID
rxn00927_c0: Adenosine ribohydrolase | H2O + Adenosine → Adenine + D-Ribose | cytosol | 3.2.2.7 | WP_003646441.1 | -
rxn01545_c0: Xanthosine ribohydrolase | H2O + Xanthosine ⇌ D-Ribose + XAN | cytosol | 3.2.2.1 | WP_003646441.1 | -
rxn01683_c0: N-D-ribosylpurine ribohydrolase | H2O + Nebularine ⇌ D-Ribose + Purine | cytosol | 3.2.2.1 | WP_003646441.1 | -
rxn15319_c0: N-D-ribosylpurine ribohydrolase | H2O + Nebularine ⇌ Purine + beta-D-Ribofuranose | cytosol | 3.2.2.1 | WP_003646441.1 | -
rxn15162_c0: Adenosine ribohydrolase | H2O + Adenosine ⇌ Adenine + beta-D-Ribofuranose | cytosol | 3.2.2.7 | WP_003646441.1 | -
rxn00139_c0: AMP:diphosphate phospho-D-ribosyltransferase | PRPP + Adenine → PPi + H+ + AMP | cytosol | 2.4.2.7 | WP_003640768.1 or WP_003642086.1 | -
rxn15229_c0: Guanosine ribohydrolase | H2O + Guanosine ⇌ Guanine + beta-D-Ribofuranose | cytosol | 3.2.2.1 | WP_003646441.1 | -
rxn00915_c0: GMP:diphosphate 5-phospho-alpha-D-ribosyltransferase | PRPP + Guanine → PPi + H+ + GMP | cytosol | 2.4.2.7 | WP_003640768.1 or WP_003641335.1 or WP_003642086.1 | -
rxn15248_c0: Inosine ribohydrolase | H2O + Inosine ⇌ HYXN + beta-D-Ribofuranose | cytosol | 3.2.2.2 | WP_003646441.1 | -
rxn00836_c0: IMP:diphosphate phospho-D-ribosyltransferase | PRPP + HYXN → PPi + H+ + IMP | cytosol | 2.4.2.8 | WP_003642086.1 | -
rxn15307_c0: Xanthosine ribohydrolase | H2O + Xanthosine ⇌ XAN + beta-D-Ribofuranose | cytosol | 3.2.2.1 | WP_003646441.1 | -
rxn01544_c0: XMP:pyrophosphate phosphoribosyltransferase | PRPP + XAN → PPi + H+ + XMP | cytosol | 2.4.2.22 | WP_003641335.1 or WP_003642086.1 | -
rxn00942_c0: N-Ribosylnicotinamide ribohydrolase | H2O + N-Ribosylnicotinamide → H+ + D-Ribose + Nicotinamide | cytosol | 3.2.2.1 | WP_003646441.1 | -
rxn01226_c0: Guanosine ribohydrolase | H2O + Guanosine → D-Ribose + Guanine | cytosol | 3.2.2.1 | WP_003646441.1 | -
rxn01299_c0: Inosine ribohydrolase | H2O + Inosine → D-Ribose + HYXN | cytosol | 3.2.2.2 | WP_003646441.1 | -
rxn11765_c0: 6-thioinosine 5'-monophosphate:diphosphate phospho-D-ribosyltransferase | PRPP + Mercaptopurine ⇌ PPi + 6-Thioinosine 5'-monophosphate | cytosol | 2.4.2.8 | WP_003642086.1 | -
rxn11766_c0: 6-methylthiopurine 5'-monophosphate ribonucleotide:diphosphate phospho-D-ribosyltransferase | PRPP + 6-Methylmercaptopurine → PPi + 6-Methylthioinosine-5'-monophosphate | cytosol | 2.4.2.8 | WP_003642086.1 | -
rxn11773_c0: 6-thioguanosine monophosphate:diphosphate phospho-D-ribosyltransferase | PRPP + Thioguanine ⇌ PPi + 6-Thioguanosine monophosphate | cytosol | 2.4.2.8 | WP_003642086.1 | -
rxn15165_c0: N-ribosylnicotinamide ribohydrolase | H2O + N-Ribosylnicotinamide → H+ + Nicotinamide + beta-D-Ribofuranose | cytosol | 3.2.2.1 | WP_003646441.1 | -

Genes: WP_003640768.1, WP_003642086.1, WP_003641335.1, WP_003646441.1